A KEGG organism pathway
Organism: Aureimonas sp. AU20 (Prokaryotes > Bacteria > Alphaproteobacteria > Aureimonas)
Genes are placed on KEGG's reference pathway by orthology. The organism may not use every step.

## Genes
* M673_07130: hypothetical protein [K00640; EC 2.3.1.30]
* M673_10820: hypothetical protein [K00640; EC 2.3.1.30]
* M673_00680: hypothetical protein [K16566]
* M673_04995: hypothetical protein [K16557; EC 2.4.-.-]
* M673_02390: hypothetical protein [K16568]
* M673_09525: hypothetical protein [K16568]
* M673_13165: hypothetical protein [K16568]
* M673_05875: hypothetical protein [K16555; EC 2.4.-.-]

This pathway is Exopolysaccharide biosynthesis - Aureimonas sp. AU20.
KEGG pathway aua00543
Class: Metabolism > Glycan biosynthesis and metabolism

Extracellular polysaccharides or exopolysaccharides (EPS) are diverse macromolecules synthesized by microorganisms and secreted into the surrounding environment. Major parts of biofilms for bacterial communities are formed by exopolysaccharides, such as colonic acid, alginate, Psl polysaccharide, poly-N-acetyl-glucosamine and vibrio polysaccharide. Other examples of EPSs include amylovoran and stewartan in plant-pathogenic bacteria, as well as industrially used xanthan.
